Hyphomicrobium-nitrativorans (paromita98/RECONSTRUCTION-OF-GENOME-SCALE-METABOLIC-MODEL): succinate to plastoquinol oxidase
Organism: Hyphomicrobium nitrativorans
6 reactions and 2 genes.

- Fumarate + Menaquinol 8 => Succinate + Menaquinone 8 in the cytosol. fumarate reductase (EC 1.3.5.1), encoded by NC_022997_1_384419_382635 or NC_022997_1_496259_496945.
- Succinate + Ubiquinone-8 => Fumarate + Ubiquinol-8 in the cytosol. fumarate reductase complex (i.e. FRD, involved in anaerobic respiration, repressed in aerobic respiration) (EC 1.3.5.1), encoded by NC_022997_1_384419_382635 or NC_022997_1_496259_496945.
- Fumarate + 2-Demethylmenaquinol 8 => Succinate + 2-Demethylmenaquinone 8 in the cytosol. fumarate reductase (EC 1.3.5.1), encoded by NC_022997_1_384419_382635 or NC_022997_1_496259_496945.
- Succinate + Ubiquinone-6 => Fumarate + Ubiquinol-6 in the cytosol. Succinic dehydrogenase (EC 1.3.5.1), encoded by NC_022997_1_384419_382635 or NC_022997_1_496259_496945.
- Fumarate [cytosol] + mql7 [extracellular space] <=> Succinate [cytosol] + Menaquinone 7 [extracellular space]. succinate dehydrogenase (menaquinol 7:0 proton) (EC 1.3.5.1), encoded by NC_022997_1_384419_382635 or NC_022997_1_496259_496945.
- Fumarate [cytosol] + methymenaquinol 7 [extracellular space] => Succinate [cytosol] + methylmenaquinone 7 [extracellular space]. succinate dehydrogenase (methylmenaquinol 7: 0proton) (EC 1.3.5.1), encoded by NC_022997_1_384419_382635 or NC_022997_1_496259_496945.

Genes: NC_022997_1_384419_382635, NC_022997_1_496259_496945